Cardiolipin Biosynthesis CL(22:6(4Z,7Z,10Z,13Z,16Z,19Z)/20:2(11Z,14Z)/22:5(7Z,10Z,13Z,16Z,19Z)/16:1(9Z)) (SMP0247918)

Organism: Homo sapiens
Category: Metabolite Pathway / Metabolic

Summary
Cardiolipin (CL) is an important component of the inner mitochondrial membrane where it constitutes about 20% of the total lipid composition. It is essential for the optimal function of numerous enzymes that are involved in mitochondrial energy metabolism (Wikipedia). Cardiolipin biosynthesis occurs mainly in the mitochondria, but there also exists an alternative synthesis route for CDP-diacylglycerol that takes place in the endoplasmic reticulum. This second route may supplement this pathway. All membrane-localized enzymes are coloured dark green in the image. First, dihydroxyacetone phosphate (or glycerone phosphate) from glycolysis is used by the cytosolic enzyme glycerol-3-phosphate dehydrogenase [NAD(+)] to synthesize sn-glycerol 3-phosphate. Second, the mitochondrial outer membrane enzyme glycerol-3-phosphate acyltransferase esterifies an acyl-group to the sn-1 position of sn-glycerol 3-phosphate to form 1-acyl-sn-glycerol 3-phosphate (lysophosphatidic acid or LPA). Third, the enzyme 1-acyl-sn-glycerol-3-phosphate acyltransferase converts LPA into phosphatidic acid (PA or 1,2-diacyl-sn-glycerol 3-phosphate) by esterifying an acyl-group to the sn-2 position of the glycerol backbone. PA is then transferred to the inner mitochondrial membrane to continue cardiolipin synthesis. Fourth, magnesium-dependent phosphatidate cytidylyltransferase catalyzes the conversion of PA into CDP-diacylglycerol. Fifth, CDP-diacylglycerol--glycerol-3-phosphate 3-phosphatidyltransferase synthesizes phosphatidylglycerophosphate (PGP). Sixth, phosphatidylglycerophosphatase and protein-tyrosine phosphatase dephosphorylates PGP to form phosphatidylglycerol (PG). Last, cardiolipin synthase catalyzes the synthesis of cardiolipin by transferring a phosphatidyl group from a second CDP-diacylglycerol to PG. It requires a divalent metal cation cofactor.

Proteins
Glycerol-3-phosphate dehydrogenase [NAD(+)], cytoplasmic (GPD1, P21695); 1-Acyl-sn-glycerol-3-phosphate acyltransferase epsilon (AGPAT5, Q9NUQ2); Phosphatidate cytidylyltransferase 2 (CDS2, O95674); CDP-diacylglycerol--glycerol-3-phosphate 3-phosphatidyltransferase, mitochondrial (PGS1, Q32NB8); Phosphatidylglycerophosphatase and protein-tyrosine phosphatase 1 (PTPMT1, Q8WUK0); Cardiolipin synthase (CRLS1, Q9UJA2); Glycerol-3-phosphate acyltransferase

Genes in the diagram
GPAM

Metabolites
CDP-DG(22:5(7Z,10Z,13Z,16Z,19Z)/16:1(9Z)); CDP-DG(22:6(4Z,7Z,10Z,13Z,16Z,19Z)/20:2(11Z,14Z)); Coenzyme A; Cytidine monophosphate; Cytidine triphosphate; Dihydroxyacetone phosphate; Docosahexaenoyl-CoA; Eicosadienoyl-CoA; Glycerol 3-phosphate; Hydrogen Ion; LysoPA(22:6(4Z,7Z,10Z,13Z,16Z,19Z)/0:0); NAD; NADH; PA(22:6(4Z,7Z,10Z,13Z,16Z,19Z)/20:2(11Z,14Z)); PG(16:0/16:0); PGP(22:6(4Z,7Z,10Z,13Z,16Z,19Z)/20:2(11Z,14Z)); Phosphate; Pyrophosphate; Water

Reactions among these elements
1. Dihydroxyacetone phosphate + NADH => Glycerol 3-phosphate + NAD; catalyst: Glycerol-3-phosphate dehydrogenase [NAD(+)], cytoplasmic (GPD1)
2. Docosahexaenoyl-CoA + Glycerol 3-phosphate => Coenzyme A + LysoPA(22:6(4Z,7Z,10Z,13Z,16Z,19Z)/0:0); catalyst: Glycerol-3-phosphate acyltransferase (GPAM)
3. LysoPA(22:6(4Z,7Z,10Z,13Z,16Z,19Z)/0:0) + Eicosadienoyl-CoA => PA(22:6(4Z,7Z,10Z,13Z,16Z,19Z)/20:2(11Z,14Z)) + Coenzyme A; catalyst: 1-Acyl-sn-glycerol-3-phosphate acyltransferase epsilon (AGPAT5)
4. Cytidine triphosphate + PA(22:6(4Z,7Z,10Z,13Z,16Z,19Z)/20:2(11Z,14Z)) => Pyrophosphate + CDP-DG(22:6(4Z,7Z,10Z,13Z,16Z,19Z)/20:2(11Z,14Z)); catalyst: Phosphatidate cytidylyltransferase 2 (CDS2)
5. CDP-DG(22:6(4Z,7Z,10Z,13Z,16Z,19Z)/20:2(11Z,14Z)) + Glycerol 3-phosphate => PGP(22:6(4Z,7Z,10Z,13Z,16Z,19Z)/20:2(11Z,14Z)) + Cytidine monophosphate; catalyst: CDP-diacylglycerol--glycerol-3-phosphate 3-phosphatidyltransferase, mitochondrial (PGS1)

References
PMID 16678169, PMID 21173190, PMID 22409430, PMID 16460752, PMID 24549054, PMID 7772607, PMID 14702039, PMID 17974005